Odoribacter_splanchnicus_1651_6_DSM_20712 (TobyL98/RP2_gutFBA): Alanine and aspartate metabolism
Organism: Odoribacter splanchnicus
9 reactions and 14 genes.

- H2O + NAD+ + L-alanine <=> H+ + NADH + Ammonium + pyruvate in the cytosol. Alanine dehydrogenase (EC 1.4.1.1), encoded by 709991.5.peg.807.
- L-alanine <=> D-alanine in the cytosol. alanine racemase (EC 5.1.1.1), encoded by 709991.5.peg.3525.
- ATP + 2 D-alanine => H+ + phosphate + ADP + D-Alanyl-D-alanine in the cytosol. D-alanine--D-alanine ligase (EC 6.3.2.4), encoded by 709991.5.peg.3505.
- N(omega)-(L-Arginino)succinate <=> Fumarate + L-argininium(1+) in the cytosol. argininosuccinate lyase (EC 4.3.2.1), encoded by 709991.5.peg.2990 or 709991.5.peg.951.
- ATP + L-aspartate(1-) + L-citrulline <=> H+ + AMP + Diphosphate + N(omega)-(L-Arginino)succinate in the cytosol. argininosuccinate synthase, reversible, encoded by 709991.5.peg.2985.
- Ammonium + ATP + L-aspartate(1-) => H+ + AMP + Diphosphate + L-asparagine in the cytosol. asparagine synthetase (EC 6.3.1.1, 6.3.5.4), encoded by 709991.5.peg.2307.
- H2O + L-asparagine => Ammonium + L-aspartate(1-) in the cytosol. L-Asparagine amidohydrolase Alanine and aspartate metabolism / Cyanoamino acid metabolism / Nitrogen metabolism EC:3.5.1.1 EC:3.5.1.38, encoded by 709991.5.peg.3005 or 709991.5.peg.682.
- L-aspartate(1-) => Ammonium + Fumarate in the cytosol. L-aspartase (EC 4.3.1.1), encoded by 709991.5.peg.2091.
- 2-Oxoglutarate + L-aspartate(1-) <=> L-glutamate(1-) + Oxaloacetate in the cytosol. aspartate transaminase (EC 2.6.1.1), encoded by 709991.5.peg.2886 or 709991.5.peg.2899 or 709991.5.peg.3414 or 709991.5.peg.3501.

Genes: 709991.5.peg.3505, 709991.5.peg.807, 709991.5.peg.3525, 709991.5.peg.2990, 709991.5.peg.951, 709991.5.peg.2985, 709991.5.peg.2307, 709991.5.peg.2091, 709991.5.peg.2886, 709991.5.peg.2899, 709991.5.peg.3414, 709991.5.peg.3501, 709991.5.peg.3005, 709991.5.peg.682